One subsystem of BOFsensitivity_Yl (jdtibochab/sensitivityAnalysis), a genome-scale metabolic model of an organism or community that the file does not name: 3 reactions (part 1 of 2).

- 0.000504182 alpha-Carotene [chloroplast] + 0.135458 L-Alanine [cytosol] + 0.000100836 Antheraxanthin [thylakoid lumen] + 0.0575939 L-Arabinose [cytosol] + 0.00110184 L-Arginine [cytosol] + 0.0965383 L-Asparagine [cytosol] + 0.0965383 L-Aspartate [cytosol] + 0.001185 2'-O-all-cis-5,9,12,15-octadecatetraenoyl-sulfoquinovosyldiacylglycerol (2'-18:4(5,9,12,15)/18:1(11Z)/16:0) [cytosol] + 0.012331 2'-O-all-cis-5,9,12,15-octadecatetraenoyl-sulfoquinovosyldiacylglycerol (2'-18:4(5,9,12,15)/18:1(9Z)/16:0) [cytosol] + 0.012331 2'-O-all-cis-5,9,12,15-octadecatetraenoyl-sulfoquinovosyldiacylglycerol (2'-18:4(5,9,12,15)/18:2(9Z,12Z)/16:0) [cytosol] + 0.012331 2'-O-all-cis-5,9,12,15-octadecatetraenoyl-sulfoquinovosyldiacylglycerol (2'-18:4(5,9,12,15)/18:3(9Z,12Z,15Z)/16:0) [cytosol] + 0.012331 2'-O-all-cis-5,9,12-octadecatrienoyl-sulfoquinovosyldiacylglycerol (2'-18:3(5,9,12)/18:1(11Z)/16:0) [cytosol] + 0.00979358 2'-O-all-cis-5,9,12-octadecatrienoyl-sulfoquinovosyldiacylglycerol (2'-18:3(5,9,12)/18:1(9Z)/16:0) [cytosol] + 0.00576127 2'-O-all-cis-5,9,12-octadecatrienoyl-sulfoquinovosyldiacylglycerol (2'-18:3(5,9,12)/18:2(9Z,12Z)/16:0) [cytosol] + 0.00603501 2'-O-all-cis-5,9,12-octadecatrienoyl-sulfoquinovosyldiacylglycerol (2'-18:3(5,9,12)/18:3(9Z,12Z,15Z)/16:0) [cytosol] + 39.24 ATP [cytosol] + 0.00141171 beta-Carotene [thylakoid lumen] + 0.0100836 Chlorophyll a [thylakoid lumen] + 0.0165469 Chlorophyll b [thylakoid lumen] + 0.104206 CTP [cytosol] + 0.0190605 L-Cysteine [cytosol] + 0.00217969 dATP [cytosol] + 0.00387501 dCTP [cytosol] + 0.00844513 Digalactosyldiacylglycerol (1-(9Z)-octadecenoyl,2-hexadecanoyl, 18:1(9Z)/16:0) [chloroplast] + 0.00643997 Digalactosyldiacylglycerol (1-(9Z)-octadecenoyl,2-(7Z)-hexadecenoyl, 18:1(9Z)/16:1(7Z)) [chloroplast] + 0.00643997 Digalactosyldiacylglycerol (1-(9Z)-octadecenoyl,2-(9Z)-hexadecenoyl, 18:1(9Z)/16:1(9Z)) [chloroplast] + 0.00790866 Digalactosyldiacylglycerol (1-(9Z)-octadecenoyl,2-(7Z,10Z)-hexadecadienoyl, 18:1(9Z)/16:2(7Z,10Z)) [chloroplast] + 0.00592218 Digalactosyldiacylglycerol (1-(9Z)-octadecenoyl,2-(4Z,7Z,10Z)-hexadecatrienoyl, 18:1(9Z)/16:3(4Z,7Z,10Z)) [chloroplast] + 0.00592218 Digalactosyldiacylglycerol (1-(9Z)-octadecenoyl,2-(7Z,10Z,13Z)-hexadecatrienoyl, 18:1(9Z)/16:3(7Z,10Z,13Z)) [chloroplast] + 0.00447209 Digalactosyldiacylglycerol (1-(9Z,12Z)-octadecadienoyl,2-hexadecanoyl, 18:2(9Z,12Z)/16:0) [chloroplast] + 0.00246693 Digalactosyldiacylglycerol (1-(9Z,12Z)-octadecadienoyl,2-(7Z)-hexadecenoyl, 18:2(9Z,12Z)/16:1(7Z)) [chloroplast] + 0.00246693 Digalactosyldiacylglycerol (1-(9Z,12Z)-octadecadienoyl,2-(9Z)-hexadecenoyl, 18:2(9Z,12Z)/16:1(9Z)) [chloroplast] + 0.00393562 Digalactosyldiacylglycerol (1-(9Z,12Z)-octadecadienoyl,2-(7Z,10Z)-hexadecadienoyl, 18:2(9Z,12Z)/16:2(7Z,10Z)) [chloroplast] + 0.00194914 Digalactosyldiacylglycerol (1-(9Z,12Z)-octadecadienoyl,2-(4Z,7Z,10Z)-hexadecatrienoyl, 18:2(9Z,12Z)/16:3(4Z,7Z,10Z)) [chloroplast] + 0.00194914 Digalactosyldiacylglycerol (1-(9Z,12Z)-octadecadienoyl,2-(7Z,10Z,13Z)-hexadecatrienoyl, 18:2(9Z,12Z)/16:3(7Z,10Z,13Z)) [chloroplast] + 0.00487411 Digalactosyldiacylglycerol (1-(9Z,12Z,15Z)-octadecatrienoyl,2-hexadecanoyl, 18:3(9Z,12Z,15Z)/16:0) [chloroplast] + 0.00650571 Digalactosyldiacylglycerol (1-(9Z,12Z,15Z)-octadecatrienoyl,2-(7Z,10Z)-hexadecadienoyl, 18:3(9Z,12Z,15Z)/16:2(7Z,10Z)) [chloroplast] + 0.00451923 Digalactosyldiacylglycerol (1-(9Z,12Z,15Z)-octadecatrienoyl,2-(4Z,7Z,10Z)-hexadecatrienoyl, 18:3(9Z,12Z,15Z)/16:3(4Z,7Z,10Z)) [chloroplast] + 0.00451923 Digalactosyldiacylglycerol (1-(9Z,12Z,15Z)-octadecatrienoyl,2-(7Z,10Z,13Z)-hexadecatrienoyl, 18:3(9Z,12Z,15Z)/16:3(7Z,10Z,13Z)) [chloroplast] + 0.00387501 dGTP [cytosol] + 0.000201233 diacylglyceryl-N,N,N-trimethylhomoserine (18:1(9Z)/18:2(9Z,12Z)) [cytosol] + 0.000403535 diacylglyceryl-N,N,N-trimethylhomoserine (18:1(9Z)/18:3(5Z,9Z,12Z)) [cytosol] + 0.000269737 diacylglyceryl-N,N,N-trimethylhomoserine (18:1(9Z)/18:4(5Z,9Z,12Z,15Z)) [cytosol] + 7.45306e-05 diacylglyceryl-N,N,N-trimethylhomoserine (18:2(9Z,12Z)/18:1(11Z)) [cytosol] + 7.45306e-05 diacylglyceryl-N,N,N-trimethylhomoserine (18:2(9Z,12Z)/18:1(9Z)) [cytosol] + 0.00040353 diacylglyceryl-N,N,N-trimethylhomoserine (18:2(9Z,12Z)/18:2(9Z,12Z)) [cytosol] + 0.00161842 diacylglyceryl-N,N,N-trimethylhomoserine (18:2(9Z,12Z)/18:3(5Z,9Z,12Z)) [cytosol] + 7.5126e-05 diacylglyceryl-N,N,N-trimethylhomoserine (18:2(9Z,12Z)/18:4(5Z,9Z,12Z,15Z)) [cytosol] + 0.000336279 diacylglyceryl-N,N,N-trimethylhomoserine (18:3(9Z,12Z,15Z)/18:1(11Z)) [cytosol] + 0.000336279 diacylglyceryl-N,N,N-trimethylhomoserine (18:3(9Z,12Z,15Z)/18:1(9Z)) [cytosol] + 0.00108183 diacylglyceryl-N,N,N-trimethylhomoserine (18:3(9Z,12Z,15Z)/18:3(5Z,9Z,12Z)) [cytosol] + 0.000406767 diacylglyceryl-N,N,N-trimethylhomoserine (18:3(9Z,12Z,15Z)/18:4(5Z,9Z,12Z,15Z)) [cytosol] + 0.00217969 dTTP [cytosol] + 0.160831 D-Galactose [cytosol] + 1.42734 alpha-D-glucose [cytosol] + 0.0413095 L-Glutamine [cytosol] + 0.122168 L-Glutamate [cytosol] + 0.11809 Glycine [cytosol] + 0.104206 GTP [cytosol] + 29.89 H2O [cytosol] + 0.018079 L-Histidine [cytosol] + 0.0434119 L-Isoleucine [cytosol] + 0.104537 L-Leucine [cytosol] + 0.000655436 Loroxanthin [thylakoid lumen] + 0.00126045 Lutein [thylakoid lumen] + 0.0611469 L-Lysine [cytosol] + 0.109065 D-Mannose [cytosol] + 0.0237197 L-Methionine [cytosol] + 0.00433865 Monogalactosyldiacylglycerol (1-(9Z)-octadecenoyl,2-hexadecanoyl, 18:1(9Z)/16:0) [chloroplast] + 0.0039904 Monogalactosyldiacylglycerol (1-(9Z)-octadecenoyl,2-(7Z)-hexadecenoyl, 18:1(9Z)/16:1(7Z)) [chloroplast] + 0.0039904 Monogalactosyldiacylglycerol (1-(9Z)-octadecenoyl,2-(9Z)-hexadecenoyl, 18:1(9Z)/16:1(9Z)) [chloroplast] + 0.00587812 Monogalactosyldiacylglycerol (1-(9Z)-octadecenoyl,2-(7Z,10Z)-hexadecadienoyl, 18:1(9Z)/16:2(7Z,10Z)) [chloroplast] + 0.00587812 Monogalactosyldiacylglycerol (1-(9Z)-octadecenoyl,2-(7Z,10Z,13Z)-hexadecatrienoyl, 18:1(9Z)/16:3(7Z,10Z,13Z)) [chloroplast] + 0.00703598 Monogalactosyldiacylglycerol (1-(9Z,12Z)-octadecadienoyl,2-hexadecanoyl, 18:2(9Z,12Z)/16:0) [chloroplast] + 0.00668773 Monogalactosyldiacylglycerol (1-(9Z,12Z)-octadecadienoyl,2-(7Z)-hexadecenoyl, 18:2(9Z,12Z)/16:1(7Z)) [chloroplast] + 0.00668773 Monogalactosyldiacylglycerol (1-(9Z,12Z)-octadecadienoyl,2-(9Z)-hexadecenoyl, 18:2(9Z,12Z)/16:1(9Z)) [chloroplast] + 0.0133813 Monogalactosyldiacylglycerol (1-(9Z,12Z)-octadecadienoyl,2-(7Z,10Z)-hexadecadienoyl, 18:2(9Z,12Z)/16:2(7Z,10Z)) [chloroplast] + 0.00857546 Monogalactosyldiacylglycerol (1-(9Z,12Z)-octadecadienoyl,2-(4Z,7Z,10Z)-hexadecatrienoyl, 18:2(9Z,12Z)/16:3(4Z,7Z,10Z)) [chloroplast] + 0.00857546 Monogalactosyldiacylglycerol (1-(9Z,12Z)-octadecadienoyl,2-(7Z,10Z,13Z)-hexadecatrienoyl, 18:2(9Z,12Z)/16:3(7Z,10Z,13Z)) [chloroplast] + 0.00324254 Monogalactosyldiacylglycerol (1-(9Z,12Z)-octadecadienoyl,2-(4Z,7Z,10Z,13Z)-hexadecatetraenoyl, 18:2(9Z,12Z)/16:4(4Z,7Z,10Z,13Z)) [chloroplast] + 0.00378855 Monogalactosyldiacylglycerol (1-(9Z,12Z,15Z)-octadecatrienoyl,2-hexadecanoyl, 18:3(9Z,12Z,15Z)/16:0) [chloroplast] + 0.0101339 Monogalactosyldiacylglycerol (1-(9Z,12Z,15Z)-octadecatrienoyl,2-(7Z,10Z)-hexadecadienoyl, 18:3(9Z,12Z,15Z)/16:2(7Z,10Z)) [chloroplast] + 0.00532802 Monogalactosyldiacylglycerol (1-(9Z,12Z,15Z)-octadecatrienoyl,2-(4Z,7Z,10Z)-hexadecatrienoyl, 18:3(9Z,12Z,15Z)/16:3(4Z,7Z,10Z)) [chloroplast] + 0.00532802 Monogalactosyldiacylglycerol (1-(9Z,12Z,15Z)-octadecatrienoyl,2-(7Z,10Z,13Z)-hexadecatrienoyl, 18:3(9Z,12Z,15Z)/16:3(7Z,10Z,13Z)) [chloroplast] + 0.0284491 Monogalactosyldiacylglycerol (1-(9Z,12Z,15Z)-octadecatrienoyl,2-(4Z,7Z,10Z,13Z)-hexadecatetraenoyl, 18:3(9Z,12Z,15Z)/16:4(4Z,7Z,10Z,13Z)) [chloroplast] + 0.0005546 Neoxanthin [thylakoid lumen] + 0.00191944 1-Phosphatidyl-D-myo-inositol (1-(11Z)-octadecenoyl,2-hexadecanoyl, 18:1(11Z)/16:0) [cytosol] + 0.000258387 1-Phosphatidyl-D-myo-inositol (1-(9Z)-octadecenoyl,2-hexadecanoyl, 18:1(9Z)/16:0) [cytosol] + 0.0114349 phosphatidylethanolamine (18:0/18:3(5Z,9Z,12Z)) [cytosol] + 0.000653357 phosphatidylethanolamine (18:0/18:4(5Z,9Z,12Z,15Z)) [cytosol] + 0.0119332 phosphatidylethanolamine (18:1(11Z)/18:3(5Z,9Z,12Z)) [cytosol] + 0.000127175 phosphatidylethanolamine (18:1(11Z)/18:4(5Z,9Z,12Z,15Z)) [cytosol] + 0.0119332 phosphatidylethanolamine (18:1(9Z)/18:3(5Z,9Z,12Z)) [cytosol] + 3.85379e-06 phosphatidylethanolamine (18:1(9Z)/18:4(5Z,9Z,12Z,15Z)) [cytosol] + 0.0184645 phosphatidylethanolamine (18:2(9Z,12Z)/18:3(5Z,9Z,12Z)) [cytosol] + 0.0141608 Phosphatidylglycerol (1-(11Z)-octadecenoyl,2-hexadecanoyl, 18:1(11Z)/16:0) [chloroplast] + 0.00718915 Phosphatidylglycerol (1-(11Z)-octadecenoyl,2-(3E)-hexadecenoyl, 18:1(11Z)/16:1(3E)) [chloroplast] + 0.0141608 Phosphatidylglycerol (1-(9Z)-octadecenoyl,2-hexadecanoyl, 18:1(9Z)/16:0) [chloroplast] + 0.00718915 Phosphatidylglycerol (1-(9Z)-octadecenoyl,2-(3E)-hexadecenoyl, 18:1(9Z)/16:1(3E)) [chloroplast] + 0.0101199 Phosphatidylglycerol (1-(9Z,12Z)-octadecadienoyl,2-hexadecanoyl, 18:2(9Z,12Z)/16:0) [chloroplast] + 0.00314817 Phosphatidylglycerol (1-(9Z,12Z)-octadecadienoyl,2-(3E)-hexadecenoyl, 18:2(9Z,12Z)/16:1(3E)) [chloroplast] + 0.0100804 Phosphatidylglycerol (1-(9Z,12Z,15Z)-octadecatrienoyl,2-hexadecanoyl, 18:3(9Z,12Z,15Z)/16:0) [chloroplast] + 0.00310869 Phosphatidylglycerol (1-(9Z,12Z,15Z)-octadecatrienoyl,2-(3E)-hexadecenoyl, 18:3(9Z,12Z,15Z)/16:1(3E)) [chloroplast] + 0.0459609 L-Phenylalanine [cytosol] + 0.0626124 L-Proline [cytosol] + 0.0727318 L-Serine [cytosol] + 0.00244536 Sulfoquinovosyldiacylglycerol (dihexadecanoyl, n-C16:0) [chloroplast] + 0.00838701 Sulfoquinovosyldiacylglycerol (1-(11Z)-octadecenoyl,2-hexadecanoyl, 18:1(11Z)/16:0) [chloroplast] + 0.00838701 Sulfoquinovosyldiacylglycerol (1-(9Z)-octadecenoyl,2-hexadecanoyl, 18:1(9Z)/16:0) [chloroplast] + 0.0042539 Sulfoquinovosyldiacylglycerol (1-(9Z,12Z)-octadecadienoyl,2-hexadecanoyl, 18:2(9Z,12Z)/16:0) [chloroplast] + 0.00453447 Sulfoquinovosyldiacylglycerol (1-(9Z,12Z,15Z)-octadecatrienoyl,2-hexadecanoyl, 18:3(9Z,12Z,15Z)/16:0) [chloroplast] + 0.146004 starch n=300 repeat units (80 repeat units amylose, 220 repeat units amylopectin, corresponds to maize starch) [chloroplast] + 0.0014294 Triacylglycerol (16:0/18:1(11Z)/16:0) [cytosol] + 0.00112675 Triacylglycerol (16:0/18:1(11Z)/18:0) [cytosol] + 0.00195085 Triacylglycerol (16:0/18:1(11Z)/18:1(11Z)) [cytosol] + 0.00195085 Triacylglycerol (16:0/18:1(11Z)/18:1(9Z)) [cytosol] + 0.00277011 Triacylglycerol (16:0/18:1(11Z)/18:3(5Z,9Z,12Z)) [cytosol] + 0.0012975 Triacylglycerol (16:0/18:1(11Z)/18:4(5Z,9Z,12Z,15Z)) [cytosol] + 0.0014294 Triacylglycerol (16:0/18:1(9Z)/16:0) [cytosol] + 0.00112675 Triacylglycerol (16:0/18:1(9Z)/18:0) [cytosol] + 0.00195085 Triacylglycerol (16:0/18:1(9Z)/18:1(11Z)) [cytosol] + 0.00195085 Triacylglycerol (16:0/18:1(9Z)/18:1(9Z)) [cytosol] + 0.00277011 Triacylglycerol (16:0/18:1(9Z)/18:3(5Z,9Z,12Z)) [cytosol] + 0.0012975 Triacylglycerol (16:0/18:1(9Z)/18:4(5Z,9Z,12Z,15Z)) [cytosol] + 0.00112675 Triacylglycerol (18:0/18:1(9Z)/16:0) [cytosol] + 0.000824098 Triacylglycerol (18:0/18:1(9Z)/18:0) [cytosol] + 0.0016482 Triacylglycerol (18:0/18:1(9Z)/18:1(11Z)) [cytosol] + 0.0016482 Triacylglycerol (18:0/18:1(9Z)/18:1(9Z)) [cytosol] + 0.00246745 Triacylglycerol (18:0/18:1(9Z)/18:3(5Z,9Z,12Z)) [cytosol] + 0.00125621 Triacylglycerol (18:0/18:1(9Z)/18:4(5Z,9Z,12Z,15Z)) [cytosol] + 0.00195085 Triacylglycerol (18:1(11Z)/18:1(11Z)/16:0) [cytosol] + 0.0016482 Triacylglycerol (18:1(11Z)/18:1(11Z)/18:0) [cytosol] + 0.00247229 Triacylglycerol (18:1(11Z)/18:1(11Z)/18:1(11Z)) [cytosol] + 0.00247229 Triacylglycerol (18:1(11Z)/18:1(11Z)/18:1(9Z)) [cytosol] + 0.00329155 Triacylglycerol (18:1(11Z)/18:1(11Z)/18:3(5Z,9Z,12Z)) [cytosol] + 0.0012591 Triacylglycerol (18:1(11Z)/18:1(11Z)/18:4(5Z,9Z,12Z,15Z)) [cytosol] + 0.00195085 Triacylglycerol (18:1(11Z)/18:1(9Z)/16:0) [cytosol] + 0.0016482 Triacylglycerol (18:1(11Z)/18:1(9Z)/18:0) [cytosol] + 0.00247229 Triacylglycerol (18:1(11Z)/18:1(9Z)/18:1(11Z)) [cytosol] + 0.00247229 Triacylglycerol (18:1(11Z)/18:1(9Z)/18:1(9Z)) [cytosol] + 0.00329155 Triacylglycerol (18:1(11Z)/18:1(9Z)/18:3(5Z,9Z,12Z)) [cytosol] + 0.0012591 Triacylglycerol (18:1(11Z)/18:1(9Z)/18:4(5Z,9Z,12Z,15Z)) [cytosol] + 0.00195085 Triacylglycerol (18:1(9Z)/18:1(11Z)/16:0) [cytosol] + 0.0016482 Triacylglycerol (18:1(9Z)/18:1(11Z)/18:0) [cytosol] + 0.00247229 Triacylglycerol (18:1(9Z)/18:1(11Z)/18:1(11Z)) [cytosol] + 0.00247229 Triacylglycerol (18:1(9Z)/18:1(11Z)/18:1(9Z)) [cytosol] + 0.00329155 Triacylglycerol (18:1(9Z)/18:1(11Z)/18:3(5Z,9Z,12Z)) [cytosol] + 0.0012591 Triacylglycerol (18:1(9Z)/18:1(11Z)/18:4(5Z,9Z,12Z,15Z)) [cytosol] + 0.00195085 Triacylglycerol (18:1(9Z)/18:1(9Z)/16:0) [cytosol] + 0.0016482 Triacylglycerol (18:1(9Z)/18:1(9Z)/18:0) [cytosol] + 0.00247229 Triacylglycerol (18:1(9Z)/18:1(9Z)/18:1(11Z)) [cytosol] + 0.00247229 Triacylglycerol (18:1(9Z)/18:1(9Z)/18:1(9Z)) [cytosol] + 0.00329155 Triacylglycerol (18:1(9Z)/18:1(9Z)/18:3(5Z,9Z,12Z)) [cytosol] + 0.0012591 Triacylglycerol (18:1(9Z)/18:1(9Z)/18:4(5Z,9Z,12Z,15Z)) [cytosol] + 0.0613687 L-Threonine [cytosol] + 0.0125363 L-Tryptophan [cytosol] + 0.00133899 tetradecanoate (n-C14:0) [chloroplast] + 0.0347727 L-Tyrosine [cytosol] + 0.0586156 UTP [cytosol] + 0.07764 L-Valine [cytosol] + 0.000352927 Violaxanthin [thylakoid lumen] + 0.00133899 omega hydroxy tetradecanoate (n-C14:0) [chloroplast] + 0.000302509 Zeaxanthin [thylakoid lumen] + 0.00686689 Phosphatidylcholine (18:2(9Z,12Z)/18:3(5Z,9Z,12Z)) [cytosol] + 0.00505587 Phosphatidylcholine (18:1(9Z)/18:2(9Z,12Z)) [cytosol] + 0.00448518 Phosphatidylcholine (18:1(9Z)/18:1(9Z)) [cytosol] + 0.00452594 Phosphatidylcholine (18:0/18:1(9Z)) [cytosol] + 0.00509663 Phosphatidylcholine (18:0/18:2(9Z,12Z)) [cytosol] + 0.00633696 Phosphatidylcholine (18:0/18:3(5Z,9Z,12Z)) [cytosol] + 0.00448518 Phosphatidylcholine (18:1(11Z)/18:1(9Z)) [cytosol] + 0.00505587 Phosphatidylcholine (18:1(11Z)/18:2(9Z,12Z)) [cytosol] + 0.0062962 Phosphatidylcholine (18:1(11Z)/18:3(5Z,9Z,12Z)) [cytosol] -> 39.24 ADP [cytosol] + 39.24 H+ [cytosol] + 39.24 Phosphate [cytosol]. Biomass (autotrophic), no gene assigned. Closed in the default model.
- 3.95421e-06 alpha-Carotene [chloroplast] + 0.12616 L-Alanine [cytosol] + 7.90842e-07 Antheraxanthin [thylakoid lumen] + 0.0477002 L-Arabinose [cytosol] + 0.00083908 L-Arginine [cytosol] + 0.0924716 L-Asparagine [cytosol] + 0.0924716 L-Aspartate [cytosol] + 0.001185 2'-O-all-cis-5,9,12,15-octadecatetraenoyl-sulfoquinovosyldiacylglycerol (2'-18:4(5,9,12,15)/18:1(11Z)/16:0) [cytosol] + 0.00974149 2'-O-all-cis-5,9,12,15-octadecatetraenoyl-sulfoquinovosyldiacylglycerol (2'-18:4(5,9,12,15)/18:1(9Z)/16:0) [cytosol] + 0.00974149 2'-O-all-cis-5,9,12,15-octadecatetraenoyl-sulfoquinovosyldiacylglycerol (2'-18:4(5,9,12,15)/18:2(9Z,12Z)/16:0) [cytosol] + 0.00974149 2'-O-all-cis-5,9,12,15-octadecatetraenoyl-sulfoquinovosyldiacylglycerol (2'-18:4(5,9,12,15)/18:3(9Z,12Z,15Z)/16:0) [cytosol] + 0.00974149 2'-O-all-cis-5,9,12-octadecatrienoyl-sulfoquinovosyldiacylglycerol (2'-18:3(5,9,12)/18:1(11Z)/16:0) [cytosol] + 0.00763651 2'-O-all-cis-5,9,12-octadecatrienoyl-sulfoquinovosyldiacylglycerol (2'-18:3(5,9,12)/18:1(9Z)/16:0) [cytosol] + 0.00672365 2'-O-all-cis-5,9,12-octadecatrienoyl-sulfoquinovosyldiacylglycerol (2'-18:3(5,9,12)/18:2(9Z,12Z)/16:0) [cytosol] + 0.00642154 2'-O-all-cis-5,9,12-octadecatrienoyl-sulfoquinovosyldiacylglycerol (2'-18:3(5,9,12)/18:3(9Z,12Z,15Z)/16:0) [cytosol] + 38.78 ATP [cytosol] + 1.10718e-05 beta-Carotene [thylakoid lumen] + 0.00784283 Chlorophyll a [thylakoid lumen] + 0.0143406 Chlorophyll b [thylakoid lumen] + 0.104206 CTP [cytosol] + 0.005 L-Cysteine [cytosol] + 0.00217969 dATP [cytosol] + 0.00387501 dCTP [cytosol] + 0.00532454 Digalactosyldiacylglycerol (1-(9Z)-octadecenoyl,2-hexadecanoyl, 18:1(9Z)/16:0) [chloroplast] + 0.00331352 Digalactosyldiacylglycerol (1-(9Z)-octadecenoyl,2-(7Z)-hexadecenoyl, 18:1(9Z)/16:1(7Z)) [chloroplast] + 0.00331352 Digalactosyldiacylglycerol (1-(9Z)-octadecenoyl,2-(9Z)-hexadecenoyl, 18:1(9Z)/16:1(9Z)) [chloroplast] + 0.00542181 Digalactosyldiacylglycerol (1-(9Z)-octadecenoyl,2-(7Z,10Z)-hexadecadienoyl, 18:1(9Z)/16:2(7Z,10Z)) [chloroplast] + 0.00302144 Digalactosyldiacylglycerol (1-(9Z)-octadecenoyl,2-(4Z,7Z,10Z)-hexadecatrienoyl, 18:1(9Z)/16:3(4Z,7Z,10Z)) [chloroplast] + 0.00302144 Digalactosyldiacylglycerol (1-(9Z)-octadecenoyl,2-(7Z,10Z,13Z)-hexadecatrienoyl, 18:1(9Z)/16:3(7Z,10Z,13Z)) [chloroplast] + 0.00508633 Digalactosyldiacylglycerol (1-(9Z,12Z)-octadecadienoyl,2-hexadecanoyl, 18:2(9Z,12Z)/16:0) [chloroplast] + 0.00307531 Digalactosyldiacylglycerol (1-(9Z,12Z)-octadecadienoyl,2-(7Z)-hexadecenoyl, 18:2(9Z,12Z)/16:1(7Z)) [chloroplast] + 0.00307531 Digalactosyldiacylglycerol (1-(9Z,12Z)-octadecadienoyl,2-(9Z)-hexadecenoyl, 18:2(9Z,12Z)/16:1(9Z)) [chloroplast] + 0.0051836 Digalactosyldiacylglycerol (1-(9Z,12Z)-octadecadienoyl,2-(7Z,10Z)-hexadecadienoyl, 18:2(9Z,12Z)/16:2(7Z,10Z)) [chloroplast] + 0.00278323 Digalactosyldiacylglycerol (1-(9Z,12Z)-octadecadienoyl,2-(4Z,7Z,10Z)-hexadecatrienoyl, 18:2(9Z,12Z)/16:3(4Z,7Z,10Z)) [chloroplast] + 0.00278323 Digalactosyldiacylglycerol (1-(9Z,12Z)-octadecadienoyl,2-(7Z,10Z,13Z)-hexadecatrienoyl, 18:2(9Z,12Z)/16:3(7Z,10Z,13Z)) [chloroplast] + 0.00379423 Digalactosyldiacylglycerol (1-(9Z,12Z,15Z)-octadecatrienoyl,2-hexadecanoyl, 18:3(9Z,12Z,15Z)/16:0) [chloroplast] + 0.00698672 Digalactosyldiacylglycerol (1-(9Z,12Z,15Z)-octadecatrienoyl,2-(7Z,10Z)-hexadecadienoyl, 18:3(9Z,12Z,15Z)/16:2(7Z,10Z)) [chloroplast] + 0.00458635 Digalactosyldiacylglycerol (1-(9Z,12Z,15Z)-octadecatrienoyl,2-(4Z,7Z,10Z)-hexadecatrienoyl, 18:3(9Z,12Z,15Z)/16:3(4Z,7Z,10Z)) [chloroplast] + 0.00458635 Digalactosyldiacylglycerol (1-(9Z,12Z,15Z)-octadecatrienoyl,2-(7Z,10Z,13Z)-hexadecatrienoyl, 18:3(9Z,12Z,15Z)/16:3(7Z,10Z,13Z)) [chloroplast] + 0.00387501 dGTP [cytosol] + 0.000201233 diacylglyceryl-N,N,N-trimethylhomoserine (18:1(9Z)/18:2(9Z,12Z)) [cytosol] + 0.000403535 diacylglyceryl-N,N,N-trimethylhomoserine (18:1(9Z)/18:3(5Z,9Z,12Z)) [cytosol] + 0.000269737 diacylglyceryl-N,N,N-trimethylhomoserine (18:1(9Z)/18:4(5Z,9Z,12Z,15Z)) [cytosol] + 7.45306e-05 diacylglyceryl-N,N,N-trimethylhomoserine (18:2(9Z,12Z)/18:1(11Z)) [cytosol] + 7.45306e-05 diacylglyceryl-N,N,N-trimethylhomoserine (18:2(9Z,12Z)/18:1(9Z)) [cytosol] + 0.00040353 diacylglyceryl-N,N,N-trimethylhomoserine (18:2(9Z,12Z)/18:2(9Z,12Z)) [cytosol] + 0.00161842 diacylglyceryl-N,N,N-trimethylhomoserine (18:2(9Z,12Z)/18:3(5Z,9Z,12Z)) [cytosol] + 7.5126e-05 diacylglyceryl-N,N,N-trimethylhomoserine (18:2(9Z,12Z)/18:4(5Z,9Z,12Z,15Z)) [cytosol] + 0.000336279 diacylglyceryl-N,N,N-trimethylhomoserine (18:3(9Z,12Z,15Z)/18:1(11Z)) [cytosol] + 0.000336279 diacylglyceryl-N,N,N-trimethylhomoserine (18:3(9Z,12Z,15Z)/18:1(9Z)) [cytosol] + 0.00108183 diacylglyceryl-N,N,N-trimethylhomoserine (18:3(9Z,12Z,15Z)/18:3(5Z,9Z,12Z)) [cytosol] + 0.000406767 diacylglyceryl-N,N,N-trimethylhomoserine (18:3(9Z,12Z,15Z)/18:4(5Z,9Z,12Z,15Z)) [cytosol] + 0.00217969 dTTP [cytosol] + 0.14828 D-Galactose [cytosol] + 1.60153 alpha-D-glucose [cytosol] + 0.05 L-Glutamine [cytosol] + 0.118138 L-Glutamate [cytosol] + 0.109042 Glycine [cytosol] + 0.104206 GTP [cytosol] + 29.89 H2O [cytosol] + 0.0186723 L-Histidine [cytosol] + 0.0404427 L-Isoleucine [cytosol] + 0.0992054 L-Leucine [cytosol] + 5.14047e-06 Loroxanthin [thylakoid lumen] + 9.88553e-06 Lutein [thylakoid lumen] + 0.0588631 L-Lysine [cytosol] + 0.0313223 D-Mannose [cytosol] + 0.0243441 L-Methionine [cytosol] + 0.00282844 Monogalactosyldiacylglycerol (1-(9Z)-octadecenoyl,2-hexadecanoyl, 18:1(9Z)/16:0) [chloroplast] + 0.00227148 Monogalactosyldiacylglycerol (1-(9Z)-octadecenoyl,2-(7Z)-hexadecenoyl, 18:1(9Z)/16:1(7Z)) [chloroplast] + 0.00227148 Monogalactosyldiacylglycerol (1-(9Z)-octadecenoyl,2-(9Z)-hexadecenoyl, 18:1(9Z)/16:1(9Z)) [chloroplast] + 0.00406787 Monogalactosyldiacylglycerol (1-(9Z)-octadecenoyl,2-(7Z,10Z)-hexadecadienoyl, 18:1(9Z)/16:2(7Z,10Z)) [chloroplast] + 0.00406787 Monogalactosyldiacylglycerol (1-(9Z)-octadecenoyl,2-(7Z,10Z,13Z)-hexadecatrienoyl, 18:1(9Z)/16:3(7Z,10Z,13Z)) [chloroplast] + 0.00434221 Monogalactosyldiacylglycerol (1-(9Z,12Z)-octadecadienoyl,2-hexadecanoyl, 18:2(9Z,12Z)/16:0) [chloroplast] + 0.00378525 Monogalactosyldiacylglycerol (1-(9Z,12Z)-octadecadienoyl,2-(7Z)-hexadecenoyl, 18:2(9Z,12Z)/16:1(7Z)) [chloroplast] + 0.00378525 Monogalactosyldiacylglycerol (1-(9Z,12Z)-octadecadienoyl,2-(9Z)-hexadecenoyl, 18:2(9Z,12Z)/16:1(9Z)) [chloroplast] + 0.0130651 Monogalactosyldiacylglycerol (1-(9Z,12Z)-octadecadienoyl,2-(7Z,10Z)-hexadecadienoyl, 18:2(9Z,12Z)/16:2(7Z,10Z)) [chloroplast] + 0.00558164 Monogalactosyldiacylglycerol (1-(9Z,12Z)-octadecadienoyl,2-(4Z,7Z,10Z)-hexadecatrienoyl, 18:2(9Z,12Z)/16:3(4Z,7Z,10Z)) [chloroplast] + 0.00558164 Monogalactosyldiacylglycerol (1-(9Z,12Z)-octadecadienoyl,2-(7Z,10Z,13Z)-hexadecatrienoyl, 18:2(9Z,12Z)/16:3(7Z,10Z,13Z)) [chloroplast] + 0.00324254 Monogalactosyldiacylglycerol (1-(9Z,12Z)-octadecadienoyl,2-(4Z,7Z,10Z,13Z)-hexadecatetraenoyl, 18:2(9Z,12Z)/16:4(4Z,7Z,10Z,13Z)) [chloroplast] + 0.00412961 Monogalactosyldiacylglycerol (1-(9Z,12Z,15Z)-octadecatrienoyl,2-hexadecanoyl, 18:3(9Z,12Z,15Z)/16:0) [chloroplast] + 0.0128525 Monogalactosyldiacylglycerol (1-(9Z,12Z,15Z)-octadecatrienoyl,2-(7Z,10Z)-hexadecadienoyl, 18:3(9Z,12Z,15Z)/16:2(7Z,10Z)) [chloroplast] + 0.00536904 Monogalactosyldiacylglycerol (1-(9Z,12Z,15Z)-octadecatrienoyl,2-(4Z,7Z,10Z)-hexadecatrienoyl, 18:3(9Z,12Z,15Z)/16:3(4Z,7Z,10Z)) [chloroplast] + 0.00536904 Monogalactosyldiacylglycerol (1-(9Z,12Z,15Z)-octadecatrienoyl,2-(7Z,10Z,13Z)-hexadecatrienoyl, 18:3(9Z,12Z,15Z)/16:3(7Z,10Z,13Z)) [chloroplast] + 0.0284491 Monogalactosyldiacylglycerol (1-(9Z,12Z,15Z)-octadecatrienoyl,2-(4Z,7Z,10Z,13Z)-hexadecatetraenoyl, 18:3(9Z,12Z,15Z)/16:4(4Z,7Z,10Z,13Z)) [chloroplast] + 4.34963e-06 Neoxanthin [thylakoid lumen] + 0.00191944 1-Phosphatidyl-D-myo-inositol (1-(11Z)-octadecenoyl,2-hexadecanoyl, 18:1(11Z)/16:0) [cytosol] + 0.000258387 1-Phosphatidyl-D-myo-inositol (1-(9Z)-octadecenoyl,2-hexadecanoyl, 18:1(9Z)/16:0) [cytosol] + 0.0083457 phosphatidylethanolamine (18:0/18:3(5Z,9Z,12Z)) [cytosol] + 0.000653357 phosphatidylethanolamine (18:0/18:4(5Z,9Z,12Z,15Z)) [cytosol] + 0.00761648 phosphatidylethanolamine (18:1(11Z)/18:3(5Z,9Z,12Z)) [cytosol] + 0.000127175 phosphatidylethanolamine (18:1(11Z)/18:4(5Z,9Z,12Z,15Z)) [cytosol] + 0.00761648 phosphatidylethanolamine (18:1(9Z)/18:3(5Z,9Z,12Z)) [cytosol] + 3.85379e-06 phosphatidylethanolamine (18:1(9Z)/18:4(5Z,9Z,12Z,15Z)) [cytosol] + 0.0244184 phosphatidylethanolamine (18:2(9Z,12Z)/18:3(5Z,9Z,12Z)) [cytosol] + 0.0130769 Phosphatidylglycerol (1-(11Z)-octadecenoyl,2-hexadecanoyl, 18:1(11Z)/16:0) [chloroplast] + 0.00475924 Phosphatidylglycerol (1-(11Z)-octadecenoyl,2-(3E)-hexadecenoyl, 18:1(11Z)/16:1(3E)) [chloroplast] + 0.0130769 Phosphatidylglycerol (1-(9Z)-octadecenoyl,2-hexadecanoyl, 18:1(9Z)/16:0) [chloroplast] + 0.00475924 Phosphatidylglycerol (1-(9Z)-octadecenoyl,2-(3E)-hexadecenoyl, 18:1(9Z)/16:1(3E)) [chloroplast] + 0.0139328 Phosphatidylglycerol (1-(9Z,12Z)-octadecadienoyl,2-hexadecanoyl, 18:2(9Z,12Z)/16:0) [chloroplast] + 0.00561513 Phosphatidylglycerol (1-(9Z,12Z)-octadecadienoyl,2-(3E)-hexadecenoyl, 18:2(9Z,12Z)/16:1(3E)) [chloroplast] + 0.0122949 Phosphatidylglycerol (1-(9Z,12Z,15Z)-octadecatrienoyl,2-hexadecanoyl, 18:3(9Z,12Z,15Z)/16:0) [chloroplast] + 0.00397714 Phosphatidylglycerol (1-(9Z,12Z,15Z)-octadecatrienoyl,2-(3E)-hexadecenoyl, 18:3(9Z,12Z,15Z)/16:1(3E)) [chloroplast] + 0.043152 L-Phenylalanine [cytosol] + 0.0596801 L-Proline [cytosol] + 0.0673062 L-Serine [cytosol] + 0.00244536 Sulfoquinovosyldiacylglycerol (dihexadecanoyl, n-C16:0) [chloroplast] + 0.00583794 Sulfoquinovosyldiacylglycerol (1-(11Z)-octadecenoyl,2-hexadecanoyl, 18:1(11Z)/16:0) [chloroplast] + 0.00583794 Sulfoquinovosyldiacylglycerol (1-(9Z)-octadecenoyl,2-hexadecanoyl, 18:1(9Z)/16:0) [chloroplast] + 0.00492508 Sulfoquinovosyldiacylglycerol (1-(9Z,12Z)-octadecadienoyl,2-hexadecanoyl, 18:2(9Z,12Z)/16:0) [chloroplast] + 0.00462297 Sulfoquinovosyldiacylglycerol (1-(9Z,12Z,15Z)-octadecatrienoyl,2-hexadecanoyl, 18:3(9Z,12Z,15Z)/16:0) [chloroplast] + 0.103297 starch n=300 repeat units (80 repeat units amylose, 220 repeat units amylopectin, corresponds to maize starch) [chloroplast] + 0.00214061 Triacylglycerol (16:0/18:1(11Z)/16:0) [cytosol] + 0.0015328 Triacylglycerol (16:0/18:1(11Z)/18:0) [cytosol] + 0.00245778 Triacylglycerol (16:0/18:1(11Z)/18:1(11Z)) [cytosol] + 0.00245778 Triacylglycerol (16:0/18:1(11Z)/18:1(9Z)) [cytosol] + 0.00520187 Triacylglycerol (16:0/18:1(11Z)/18:3(5Z,9Z,12Z)) [cytosol] + 0.0012975 Triacylglycerol (16:0/18:1(11Z)/18:4(5Z,9Z,12Z,15Z)) [cytosol] + 0.00214061 Triacylglycerol (16:0/18:1(9Z)/16:0) [cytosol] + 0.0015328 Triacylglycerol (16:0/18:1(9Z)/18:0) [cytosol] + 0.00245778 Triacylglycerol (16:0/18:1(9Z)/18:1(11Z)) [cytosol] + 0.00245778 Triacylglycerol (16:0/18:1(9Z)/18:1(9Z)) [cytosol] + 0.00520187 Triacylglycerol (16:0/18:1(9Z)/18:3(5Z,9Z,12Z)) [cytosol] + 0.0012975 Triacylglycerol (16:0/18:1(9Z)/18:4(5Z,9Z,12Z,15Z)) [cytosol] + 0.0015328 Triacylglycerol (18:0/18:1(9Z)/16:0) [cytosol] + 0.000924984 Triacylglycerol (18:0/18:1(9Z)/18:0) [cytosol] + 0.00184997 Triacylglycerol (18:0/18:1(9Z)/18:1(11Z)) [cytosol] + 0.00184997 Triacylglycerol (18:0/18:1(9Z)/18:1(9Z)) [cytosol] + 0.00459406 Triacylglycerol (18:0/18:1(9Z)/18:3(5Z,9Z,12Z)) [cytosol] + 0.00125621 Triacylglycerol (18:0/18:1(9Z)/18:4(5Z,9Z,12Z,15Z)) [cytosol] + 0.00245778 Triacylglycerol (18:1(11Z)/18:1(11Z)/16:0) [cytosol] + 0.00184997 Triacylglycerol (18:1(11Z)/18:1(11Z)/18:0) [cytosol] + 0.00277495 Triacylglycerol (18:1(11Z)/18:1(11Z)/18:1(11Z)) [cytosol] + 0.00277495 Triacylglycerol (18:1(11Z)/18:1(11Z)/18:1(9Z)) [cytosol] + 0.00551905 Triacylglycerol (18:1(11Z)/18:1(11Z)/18:3(5Z,9Z,12Z)) [cytosol] + 0.0012591 Triacylglycerol (18:1(11Z)/18:1(11Z)/18:4(5Z,9Z,12Z,15Z)) [cytosol] + 0.00245778 Triacylglycerol (18:1(11Z)/18:1(9Z)/16:0) [cytosol] + 0.00184997 Triacylglycerol (18:1(11Z)/18:1(9Z)/18:0) [cytosol] + 0.00277495 Triacylglycerol (18:1(11Z)/18:1(9Z)/18:1(11Z)) [cytosol] + 0.00277495 Triacylglycerol (18:1(11Z)/18:1(9Z)/18:1(9Z)) [cytosol] + 0.00551905 Triacylglycerol (18:1(11Z)/18:1(9Z)/18:3(5Z,9Z,12Z)) [cytosol] + 0.0012591 Triacylglycerol (18:1(11Z)/18:1(9Z)/18:4(5Z,9Z,12Z,15Z)) [cytosol] + 0.00245778 Triacylglycerol (18:1(9Z)/18:1(11Z)/16:0) [cytosol] + 0.00184997 Triacylglycerol (18:1(9Z)/18:1(11Z)/18:0) [cytosol] + 0.00277495 Triacylglycerol (18:1(9Z)/18:1(11Z)/18:1(11Z)) [cytosol] + 0.00277495 Triacylglycerol (18:1(9Z)/18:1(11Z)/18:1(9Z)) [cytosol] + 0.00551905 Triacylglycerol (18:1(9Z)/18:1(11Z)/18:3(5Z,9Z,12Z)) [cytosol] + 0.0012591 Triacylglycerol (18:1(9Z)/18:1(11Z)/18:4(5Z,9Z,12Z,15Z)) [cytosol] + 0.00245778 Triacylglycerol (18:1(9Z)/18:1(9Z)/16:0) [cytosol] + 0.00184997 Triacylglycerol (18:1(9Z)/18:1(9Z)/18:0) [cytosol] + 0.00277495 Triacylglycerol (18:1(9Z)/18:1(9Z)/18:1(11Z)) [cytosol] + 0.00277495 Triacylglycerol (18:1(9Z)/18:1(9Z)/18:1(9Z)) [cytosol] + 0.00551905 Triacylglycerol (18:1(9Z)/18:1(9Z)/18:3(5Z,9Z,12Z)) [cytosol] + 0.0012591 Triacylglycerol (18:1(9Z)/18:1(9Z)/18:4(5Z,9Z,12Z,15Z)) [cytosol] + 0.0566787 L-Threonine [cytosol] + 0.002 L-Tryptophan [cytosol] + 0.00134 tetradecanoate (n-C14:0) [chloroplast] + 0.0327408 L-Tyrosine [cytosol] + 0.0586156 UTP [cytosol] + 0.0724739 L-Valine [cytosol] + 2.76795e-06 Violaxanthin [thylakoid lumen] + 0.00134 omega hydroxy tetradecanoate (n-C14:0) [chloroplast] + 2.37253e-06 Zeaxanthin [thylakoid lumen] + 0.0105224 Phosphatidylcholine (18:2(9Z,12Z)/18:3(5Z,9Z,12Z)) [cytosol] + 0.00667934 Phosphatidylcholine (18:1(9Z)/18:2(9Z,12Z)) [cytosol] + 0.00296133 Phosphatidylcholine (18:1(9Z)/18:1(9Z)) [cytosol] + 0.0033547 Phosphatidylcholine (18:0/18:1(9Z)) [cytosol] + 0.00707271 Phosphatidylcholine (18:0/18:2(9Z,12Z)) [cytosol] + 0.0071978 Phosphatidylcholine (18:0/18:3(5Z,9Z,12Z)) [cytosol] + 0.00296133 Phosphatidylcholine (18:1(11Z)/18:1(9Z)) [cytosol] + 0.00667934 Phosphatidylcholine (18:1(11Z)/18:2(9Z,12Z)) [cytosol] + 0.00680443 Phosphatidylcholine (18:1(11Z)/18:3(5Z,9Z,12Z)) [cytosol] + 1.0379e-06 Rhodopsin [chloroplast] -> 38.78 ADP [cytosol] + 38.78 H+ [cytosol] + 38.78 Phosphate [cytosol]. Biomass (mixotrophic), no gene assigned. Closed in the default model.

Subsystem: Biomass